Alanine and Aspartate Metabolism in Achromobacter xylosoxidans
Subsystem of Achromobacter xylosoxidans EHA_G1407 (cristalzucsd/Achromobacter_xylosoxidans), a genome-scale metabolic model of Achromobacter xylosoxidans. It holds 9 reactions and 8 genes.
The model file names no subsystems; reactions are grouped by the subsystem or pathway that their identifiers have in BiGG, VMH, KEGG or MetaCyc, so a group may be only a fragment of its pathway.

reaction | equation | compartment | EC | gene rule | PMID
Alanine racemase | L-Alanine ⇌ D-Alanine | cytoplasm | 5.1.1.1 | fig|222.368.peg.2311 or fig|222.368.peg.4845 | -
D-Amino acid dehydrogenase | H2O + D-Alanine + FAD → FADH2 + Ammonium + Pyruvate | cytoplasm | 1.4.99.1 | fig|222.368.peg.2171 | -
L-alanine transaminase | 2-Oxoglutarate + L-Alanine ⇌ L-Glutamate + Pyruvate | cytoplasm | 2.6.1.2 | fig|222.368.peg.3809 | -
Aspartate transaminase | 2-Oxoglutarate + L-Aspartate ⇌ L-Glutamate + Oxaloacetate | cytoplasm | 2.6.1.1 | fig|222.368.peg.1038 or fig|222.368.peg.1038 | -
L-asparaginase | H2O + L-Asparagine → Ammonium + L-Aspartate | periplasm | 3.5.1.38, 3.5.5.4, 3.5.1.1 | fig|222.368.peg.280 | -
L-aspartase | L-Aspartate → Ammonium + Fumarate | cytoplasm | 4.3.1.1 | fig|222.368.peg.5801 | -
L-asparaginase | H2O + L-Asparagine → L-Aspartate + Ammonium | cytoplasm | 3.5.1.38, 3.5.5.4, 3.5.1.1 | fig|222.368.peg.280 | -
Asparagine synthetase | L-Aspartate + Ammonium + ATP → H+ + Diphosphate + AMP + L-Asparagine | cytoplasm | 6.3.1.1, 6.3.5.4 | fig|222.368.peg.1272 | -
Asparagine synthase (glutamine-hydrolysing) | L-Aspartate + ATP + L-Glutamine + H2O → H+ + Diphosphate + L-Glutamate + AMP + L-Asparagine | cytoplasm | 6.3.5.4 | fig|222.368.peg.1272 | -

Genes: fig|222.368.peg.2311, fig|222.368.peg.4845, fig|222.368.peg.3809, fig|222.368.peg.1038, fig|222.368.peg.5801, fig|222.368.peg.280, fig|222.368.peg.1272, fig|222.368.peg.2171